Porphyrin and chlorophyll metabolism in Natrinema pellirubrum (strain DSM 15624 / JCM 10476 / NCIMB 786)
Subsystem of Path2Models BMID000000142213, a genome-scale metabolic model of Natrinema pellirubrum (strain DSM 15624 / JCM 10476 / NCIMB 786). It holds 35 reactions and 29 genes.
The model assigns no subsystems; reactions are grouped by the KEGG pathway of their KEGG reaction, so a group may be only a fragment of its pathway. Arrows are two-way because the pipeline did not curate directions.

- H2O + heme b + Farnesyl diphosphate <-> diphosphate(3-) + ferroheme o in the intracellular. protoheme IX farnesyltransferase (EC 2.5.1.-), encoded by NATPE_RS13425 [Natpe_2850].
- ferroheme o <-> heme a in the intracellular. R07412, encoded by NATPE_RS10125 [Natpe_2160].
- ATP + L-glutamate + tRNA(Glu) <-> diphosphate(3-) + AMP + L-glutamyl-tRNA(Glu) in the intracellular. L-glutamate:tRNA(Glu) ligase (AMP-forming) (EC 6.1.1.17, 6.1.1.24), encoded by NATPE_RS08160 [Natpe_1699].
- H(+) + NADPH + L-glutamyl-tRNA(Glu) <-> (S)-4-amino-5-oxopentanoic acid zwitterion + NADP(+) + tRNA(Glu) in the intracellular. L-glutamate-semialdehyde: NADP+ oxidoreductase(L-glutamyl-tRNA(Glu)-forming) (EC 1.2.1.70), encoded by hemA [Natpe_0575].
- 5-aminolevulinate <-> (S)-4-amino-5-oxopentanoic acid zwitterion in the intracellular. (S)-4-Amino-5-oxopentanoate 4,5-aminomutase (EC 5.4.3.8), encoded by NATPE_RS11690 [Natpe_2485] or NATPE_RS17950 [Natpe_3788].
- H2O + ATP + Mg(2+) + Protoporphyrin <-> 3 H(+) + ADP + phosphate + Mg-protoporphyrin in the intracellular. Magnesium-protoporphyrin IX chelatase (EC 6.6.1.1), encoded by NATPE_RS12795 [Natpe_2712].
- H2O + 4 porphobilinogen(1-) <-> 4 NH4(+) + preuroporphyrinogen(8-) in the intracellular. porphobilinogen:(4-[2-carboxyethyl]-3-[carboxymethyl]pyrrol-2-yl)methyltransferase (hydrolysing) (EC 2.5.1.61, 4.2.1.24, 4.3.1.8), encoded by hemC [Natpe_3792].
- H2O + uroporphyrinogen III(8-) <-> preuroporphyrinogen(8-) in the intracellular. Hydroxymethylbilane hydro-lyase(cyclizing) (EC 4.2.1.75), encoded by NATPE_RS17980 [Natpe_3794].
- H(+) + 2 H2O + porphobilinogen(1-) <-> 2 5-aminolevulinate in the intracellular. 5-aminolevulinate hydro-lyase (adding 5-aminolevulinate and cyclizing; porphobilinogen-forming) (EC 4.2.1.24), encoded by hemB [Natpe_3785].
- H(+) + 2 H(+) + siroheme <-> Fe(2+) + sirohydrochlorin in the intracellular. S-Adenosyl-L-methionine:uroporphyrin-III C-methyltransferase (EC 4.99.1.4), encoded by NATPE_RS02800 [Natpe_0576].
- H(+) + NADH(2-) + sirohydrochlorin <-> NAD(+) + dihydrosirohydrochlorin in the intracellular. S-Adenosyl-L-methionine:uroporphyrin-III C-methyltransferase (EC 1.3.1.76, 2.1.1.107), encoded by NATPE_RS02800 [Natpe_0576].
- H(+) + 2 S-adenosyl-L-homocysteine + dihydrosirohydrochlorin <-> 2 S-adenosyl-L-methionine + uroporphyrinogen III(8-) in the intracellular. S-adenosyl-L-methionine:uroporphyrin-III C-methyltransferase (EC 2.1.1.107), encoded by cobA [Natpe_3793].
- H(+) + S-adenosyl-L-homocysteine + cobalt-factor III <-> S-adenosyl-L-methionine + cobalt-sirohydrochlorin in the intracellular. S-adenosyl-L-methionine:cobalt-factor-II C20-methyltransferase (EC 2.1.1.151), encoded by NATPE_RS12745 [Natpe_2702].
- S-adenosyl-L-homocysteine + cobalt-precorrin 4 <-> S-adenosyl-L-methionine + cobalt-precorrin 3 in the intracellular. R05809 (EC 2.1.1.131), encoded by cobJ [Natpe_2698] or NATPE_RS12730 [Natpe_2699].
- H(+) + S-adenosyl-L-homocysteine + cobalt-precorrin 5 <-> S-adenosyl-L-methionine + cobalt-precorrin 4 in the intracellular. cobalt-precorrin-4 methyltransferase (EC 2.1.1.133), encoded by NATPE_RS12740 [Natpe_2701].
- CO(2) + S-adenosyl-L-homocysteine + cobalt-precorrin-7 <-> S-adenosyl-L-methionine + cobalt-dihydro-precorrin 6 in the intracellular. R07774 (EC 2.1.1.-), encoded by NATPE_RS12780 [Natpe_2709].
- H(+) + S-adenosyl-L-homocysteine + cobalt-precorrin-8X <-> S-adenosyl-L-methionine + cobalt-precorrin-7 in the intracellular. S-adenosyl-L-methionine:precorrin-7 C15-methyltransferase (C-12-decarboxylating) (EC 2.1.1.196), encoded by cbiT [Natpe_2703].
- H(+) + precorrin-3A(7-) + S-adenosyl-L-homocysteine <-> S-adenosyl-L-methionine + dihydrosirohydrochlorin in the intracellular. S-adenosyl-L-methionine:precorrin-4 C20-methyltransferase (EC 2.1.1.130), encoded by NATPE_RS12745 [Natpe_2702].
- 2 H(+) + precorrin-4(8-) + S-adenosyl-L-homocysteine <-> precorrin-3B(7-) + S-adenosyl-L-methionine in the intracellular. S-adenosyl-L-methionine:precorrin-3B C17-methyltransferase (EC 2.1.1.131), encoded by cobJ [Natpe_2698] or NATPE_RS12730 [Natpe_2699].
- H(+) + precorrin-5(8-) + S-adenosyl-L-homocysteine <-> precorrin-4(8-) + S-adenosyl-L-methionine in the intracellular. S-adenosyl-L-methionine:precorrin-4 C11 methyltransferase (EC 2.1.1.133), encoded by NATPE_RS12740 [Natpe_2701].
- H(+) + cobalt-sirohydrochlorin <-> Co(2+) + sirohydrochlorin in the intracellular. sirohydrochlorin cobalt-lyase (EC 4.99.1.3), encoded by NATPE_RS12955 [Natpe_2749].
- H2O + ATP + Co(2+) + hydrogenobyrinate a,c-diamide <-> 3 H(+) + ADP + phosphate + cob(II)yrinic acid a,c diamide(4-) in the intracellular. hydrogenobyrinic-acid-a,c-diamide:cobalt cobalt-ligase (ADP-forming) (EC 6.6.1.2), encoded by cobN [Natpe_2711].
- 2 H(+) + 2 ADP + 2 L-glutamate + 2 phosphate + cob(II)yrinic acid a,c diamide(4-) <-> cob(II)yrinate(6-) + 2 H2O + 2 ATP + 2 L-glutamine zwitterion in the intracellular. cobyrinate:L-glutamine amido-ligase (ADP-forming) (EC 6.3.5.11), encoded by NATPE_RS12760 [Natpe_2705].
- cob(II)yrinate(6-) <-> cobalt-precorrin-8X in the intracellular. R05814 (EC 5.4.1.2), encoded by NATPE_RS12785 [Natpe_2710].
- 2 H2O + 2 ATP + 2 L-glutamine zwitterion + hydrogenobyrinate <-> 2 H(+) + 2 ADP + 2 L-glutamate + 2 phosphate + hydrogenobyrinate a,c-diamide in the intracellular. R05224 (EC 6.3.5.9), encoded by NATPE_RS12760 [Natpe_2705].
- 4 H(+) + 4 ADP + adenosylcobyrate + 4 L-glutamate + 4 phosphate <-> adenosylcob(III)yrinate a,c-diamide + 4 H2O + 4 ATP + 4 L-glutamine zwitterion in the intracellular. R05225 (EC 6.3.5.10), encoded by NATPE_RS06015 [Natpe_1250].
- H(+) + ATP + Cob(I)yrinate a,c diamide <-> adenosylcob(III)yrinate a,c-diamide + triphosphate(4-) in the intracellular. ATP:cob(I)yrinic acid-a,c-diamide Cobeta-adenosyltransferase (EC 2.5.1.17), encoded by NATPE_RS05980 [Natpe_1243].
- H(+) + cob(I)inamide + ATP <-> triphosphate(4-) + adenosylcobinamide in the intracellular. ATP:cobinamide Cobeta-adenosyltransferase (EC 2.5.1.17), encoded by NATPE_RS05980 [Natpe_1243].
- H2O + adenosylcobinamide <-> (2R)-2-hydroxypropylammonium + adenosylcobyrate in the intracellular. adenosylcobinamide amidohydrolase (EC 3.5.1.90), encoded by NATPE_RS05280 [Natpe_1092] or cbiB [Natpe_1097].
- H(+) + adenosylcobinamide + ADP + phosphate <-> (2R)-2-hydroxypropylammonium + ATP + adenosylcobyrate in the intracellular. adenosylcobyric acid:(R)-1-aminopropan-2-ol ligase (ADP-forming) (EC 6.3.1.10), encoded by cbiB [Natpe_1097] or NATPE_RS05280 [Natpe_1092].
- H(+) + ADP + adenosylcobinamide phosphate(1-) + phosphate <-> (R)-1-ammoniopropan-2-yl phosphate(1-) + ATP + adenosylcobyrate in the intracellular. adenosylcobyric acid:(R)-1-aminopropan-2-yl phosphate ligase (EC 6.3.1.10), encoded by cbiB [Natpe_1097].
- H(+) + O-phosphonato-L-threonine(2-) <-> CO(2) + (R)-1-ammoniopropan-2-yl phosphate(1-) in the intracellular. L-threonine-O-3-phosphate carboxy-lyase (EC 4.1.1.81), encoded by NATPE_RS05285 [Natpe_1093].
- H(+) + precorrin-8X(7-) <-> hydrogenobyrinate in the intracellular. Precorrin 8X 11,12-methylmutase (EC 5.4.1.2), encoded by NATPE_RS12785 [Natpe_2710].
- H(+) + GMP(3-) + adenosylcobalamin <-> adenosylcobinamide-GDP + alpha-ribazole in the intracellular. R05223 (EC 2.7.8.26), encoded by cobS [Natpe_1096].
- H(+) + acetaldehyde + Cobalt-precorrin 5B <-> 2 H(+) + H2O + cobalt-precorrin 5 in the intracellular. cobalt-precorrin 5A acylhydrolase (EC 3.7.1.12), encoded by cbiG [Natpe_2700].

Genes: NATPE_RS13425, NATPE_RS12795, NATPE_RS17980, cobA, hemC, hemB, NATPE_RS11690, NATPE_RS17950, hemA, NATPE_RS08160, NATPE_RS02800, NATPE_RS12955, NATPE_RS12745, cobJ, NATPE_RS12730, NATPE_RS12740, NATPE_RS12780, cbiT, NATPE_RS12785, NATPE_RS12760, cobN, NATPE_RS05980, NATPE_RS06015, NATPE_RS05280, cbiB, NATPE_RS05285, cobS, NATPE_RS10125, cbiG